Cardiolipin Biosynthesis CL(19:0/18:1(11Z)/19:0/18:1(11Z)) (SMP0672950)

Organism: Escherichia coli K-12
Category: Metabolite Pathway / Metabolic
Propagated by homology from SMP0641533

Description:
Phospholipids are membrane components in E. coli. The major phospholipids of E. coli are phosphatidylethanolamine, phosphatidylglycerol, and cardiolipin. All phospholipids contain sn-glycerol-3-phosphate esterified with fatty acids at the sn-1 and sn-2 positions. The reaction starts from a glycerone phosphate (dihydroxyacetone phosphate) produced in glycolysis. The glycerone phosphate is transformed into an sn-glycerol 3-phosphate (glycerol 3 phosphate) by NADPH-driven glycerol-3-phosphate dehydrogenase. sn-Glycerol 3-phosphate is transformed to a 1-acyl-sn-glycerol 3-phosphate (lysophosphatidic acid). This can be achieved by an sn-glycerol-3-phosphate acyltransferase that interacts either with a long-chain acyl-CoA or with an acyl-[acp]. The 1-acyl-sn-glycerol 3-phosphate is transformed into a 1,2-diacyl-sn-glycerol 3-phosphate (phosphatidic acid) through a 1-acylglycerol-3-phosphate O-acyltransferase. This compound is then converted into a CPD-diacylglycerol through a CTP phosphatidate cytididyltransferase. CPD-diacylglycerol can be transformed either into an L-1-phosphatidylserine or an L-1-phosphatidylglycerol-phosphate through a phosphatidylserine synthase or a phosphatidylglycerophosphate synthase, respectively. The L-1-phosphatidylserine transforms into L-1-phosphatidylethanolamine through a phosphatidylserine decarboxylase. On the other hand, L-1-phosphatidylglycerol-phosphate gets transformed into an L-1-phosphatidyl-glycerol through a phosphatidylglycerophosphatase. These 2 products combine to produce a cardiolipin and an ethanolamine. The L-1 phosphatidyl-glycerol can also interact with cardiolipin synthase resulting in a glycerol and a cardiolipin.

References:
PMID 8041620, PMID 9278503, PMID 16738553, PMID 10074094, PMID 6251087, PMID 6997313, PMID 1557036, PMID 2995358, PMID 2002065, PMID 9205837, PMID 3042771, PMID 7610040, PMID 2846511, PMID 8940025, PMID 9097039, PMID 2846510, PMID 8905232